Ubiquinone and other terpenoid-quinone biosynthesis in Staphylococcus haemolyticus JCSC1435
Subsystem of AGORA 1.03 Staphylococcus haemolyticus JCSC1435, a genome-scale metabolic model of Staphylococcus haemolyticus JCSC1435. It holds 18 reactions and 10 genes.

- 2-Demethylmenaquinol 8 + S-Adenosyl-L-methionine => S-Adenosyl-L-homocysteine + H+ + Menaquinol 8 in the cytosol. S-adenosylmethione:2-demthylmenaquinole methyltransferase (menaquinone 8) (EC 2.1.1.163), encoded by 279808.3.peg.2003.
- 4-hydroxybenzoate + all-trans-Octaprenyl diphosphate => 3-Octaprenyl-4-hydroxybenzoate + Diphosphate in the cytosol. Hydroxybenzoate octaprenyltransferase (EC 2.5.1.39), encoded by unknown gene.
- 3-Octaprenyl-4-hydroxybenzoate + H+ => 2-Octaprenylphenol + CO2 in the cytosol. Octaprenyl-hydroxybenzoate decarboxylase (EC 4.1.1.98), encoded by unknown gene.
- 2-Octaprenylphenol + 2 ATP + 3 H2O + NAD+ => 2-Octaprenyl-6-hydroxyphenol + 2 ADP + 3 H+ + NADH + 2 phosphate in the cytosol. 2-Octaprenylphenol hydroxylase (anaerobic), no gene assigned.
- 2-Octaprenyl-6-hydroxyphenol + S-Adenosyl-L-methionine => 2-Octaprenyl-6-methoxyphenol + S-Adenosyl-L-homocysteine + H+ in the cytosol. 2-octaprenyl-6-hydroxyphenol methylase (EC 2.1.1.222), encoded by unknown gene.
- 2-Octaprenyl-6-methoxyphenol + 2 ATP + 3 H2O + NAD+ => 2-Octaprenyl-6-methoxy-1,4-benzoquinol + 2 ADP + 3 H+ + NADH + 2 phosphate in the cytosol. 2-octaprenyl-6-methoxyphenol hydroxylase (anaerobic), no gene assigned.
- 2-Octaprenyl-6-methoxy-1,4-benzoquinol + S-Adenosyl-L-methionine => 2-Octaprenyl-3-methyl-6-methoxy- 1,4-benzoquinol + S-Adenosyl-L-homocysteine + H+ in the cytosol. 2-Octaprenyl-6-methoxy-benzoquinol methylase (EC 2.1.1.201), encoded by 279808.3.peg.2003.
- 2-Octaprenyl-3-methyl-6-methoxy- 1,4-benzoquinol + 2 ATP + 3 H2O + NAD+ => 2-Octaprenyl-3-methyl-5-hydroxy-6-methoxy-1,4-benzoquinol + 2 ADP + 3 H+ + NADH + 2 phosphate in the cytosol. 2-Octaprenyl-3-methyl-6-methoxy-1,4-benzoquinol hydroxylase (anaerobic), no gene assigned.
- 2-Octaprenyl-3-methyl-5-hydroxy-6-methoxy-1,4-benzoquinol + S-Adenosyl-L-methionine => S-Adenosyl-L-homocysteine + H+ + Ubiquinol-8 in the cytosol. 3-Dimethylubiquinonol 3-methyltransferase (EC 2.1.1.64), no gene assigned.
- chorismate <=> Isochorismate in the cytosol. isochorismate synthase (EC 5.4.4.2), encoded by 279808.3.peg.2033.
- 2-Oxoglutarate + H+ + Isochorismate => 2-Succinyl-5-enolpyruvyl-6-hydroxy-3-cyclohexene-1-carboxylate + CO2 in the cytosol. 2-succinyl-5-enolpyruvyl-6-hydroxy-3-cyclohexene-1-carboxylic-acid synthase, encoded by 279808.3.peg.2032.
- 2-Succinyl-5-enolpyruvyl-6-hydroxy-3-cyclohexene-1-carboxylate => 2-Succinyl-6-hydroxy-2,4-cyclohexadiene-1-carboxylate + pyruvate in the cytosol. 2-succinyl-6-hydroxy-2,4-cyclohexadiene-1-carboxylate synthase (EC 4.2.99.20), encoded by 279808.3.peg.2031.
- 2-Succinyl-6-hydroxy-2,4-cyclohexadiene-1-carboxylate => H2O + o-Succinylbenzoate in the cytosol. O-succinylbenzoate-CoA synthase (EC 4.2.1.113), encoded by 279808.3.peg.2200.
- ATP + CoA + o-Succinylbenzoate => AMP + Diphosphate + O-Succinylbenzoyl-CoA in the cytosol. o-succinylbenzoate-CoA ligase (EC 6.2.1.26), encoded by 279808.3.peg.2199.
- H+ + O-Succinylbenzoyl-CoA => 1,4-Dihydroxy-2-naphthoyl-CoA + H2O in the cytosol. 1,4-dihydroxy-2-naphthoyl-CoA synthase, encoded by 279808.3.peg.2030.
- 1,4-Dihydroxy-2-naphthoyl-CoA + H2O => CoA + 1,4-Dihydroxy-2-naphthoate + H+ in the cytosol. 1,4-dihydroxy-2-naphthoyl-CoA hydrolase, encoded by 279808.3.peg.2379.
- 1,4-Dihydroxy-2-naphthoate + all-trans-Octaprenyl diphosphate => 2-Demethylmenaquinone 8 + CO2 + H+ + Diphosphate in the cytosol. 1,4-dihydroxy-2-naphthoate octaprenyltransferase, encoded by 279808.3.peg.2034.
- O-Succinylbenzoyl-CoA => CoA + 1,4-Dihydroxy-2-naphthoate in the cytosol. naphthoate synthase (EC 4.1.3.36), encoded by g.652.peg.679.